Glycolysis / Gluconeogenesis in an organism or community that the file does not name
Subsystem of CS_bin_22_pep (JianfengLiu1/Biohydrogen_GEMs_iMeta), a genome-scale metabolic model of an organism or community that the file does not name. It holds 13 reactions and 10 genes.
The model file names no subsystems; reactions are grouped by the subsystem or pathway that their identifiers have in BiGG, VMH, KEGG or MetaCyc, so a group may be only a fragment of its pathway.

reaction | equation | compartment | EC | gene rule | PMID
F6PA: Fructose 6-phosphate aldolase | D-Fructose 6-phosphate <-> Dihydroxyacetone + Glyceraldehyde 3-phosphate | cytosol | 4.1.2 | - | -
FBA: Fructose-bisphosphate aldolase | D-Fructose 1,6-bisphosphate <-> Dihydroxyacetone phosphate + Glyceraldehyde 3-phosphate | cytosol | 4.1.2.13 | CS_bin_22_GM000366 | -
TPI: Triose-phosphate isomerase | Dihydroxyacetone phosphate <-> Glyceraldehyde 3-phosphate | cytosol | 5.3.1.1 | CS_bin_22_GM000456 | -
GAPD: Glyceraldehyde-3-phosphate dehydrogenase | Glyceraldehyde 3-phosphate + NAD+ + Phosphate <-> 3-Phospho-D-glyceroyl phosphate + H+ + NADH | cytosol | 1.2.1.12, 1.2.1.59 | CS_bin_22_GM000365 | -
GAPDi_nadp: Glyceraldehyde-3-phosphate dehydrogenase (NAD(P)+) (phosphorylating) | 3-Phospho-D-glyceroyl phosphate + H+ + NADPH -> Glyceraldehyde 3-phosphate + NADP+ + Phosphate | cytosol | 1.2.1.13, 1.2.1.59 | CS_bin_22_GM000365 | -
PGK: Phosphoglycerate kinase | 3-Phospho-D-glycerate + ATP <-> 3-Phospho-D-glyceroyl phosphate + ADP | cytosol | 2.7.2.3 | CS_bin_22_GM000456 | -
GCCc: Glycine-cleavage complex | Dihydrolipolprotein H2S2X + NAD+ -> H+ + Lipoylprotein S2X + NADH | cytosol | 1.8.1.4 | CS_bin_22_GM000764 or (CS_bin_22_GM000654 and CS_bin_22_GM000655 and CS_bin_22_GM000764) | -
HEX1: Hexokinase (D-glucose:ATP) | ATP + D-Glucose -> ADP + D-Glucose 6-phosphate + H+ | cytosol | 2.7.1.1, 2.7.1.2 | CS_bin_22_GM000641 | -
PDH: Pyruvate dehydrogenase | CoA + NAD+ + Pyruvate -> Acetyl-CoA + CO2 + NADH | cytosol | 1.2.1.51, 1.2.4.1, 1.8.1.4, 2.3.1.12 | CS_bin_22_GM000764 | -
PFK: Phosphofructokinase | ATP + D-Fructose 6-phosphate -> ADP + D-Fructose 1,6-bisphosphate + H+ | cytosol | 2.7.1.11 | CS_bin_22_GM000578 | -
PGM: Phosphoglycerate mutase | D-Glycerate 2-phosphate <-> 3-Phospho-D-glycerate | cytosol | 5.4.2.1, 5.4.2.11, 5.4.2.12 | CS_bin_22_GM000592 | -
POR_syn: Pyruvate-ferredoxin oxidoreductase | CoA + 2 Oxidized ferredoxin + Pyruvate -> Acetyl-CoA + CO2 + 2 Reduced ferredoxin + H+ | cytosol | 1.2.7.1, 1.2.7.11 | CS_bin_22_GM000414 | -
ENO: Enolase | D-Glycerate 2-phosphate <-> H2O + Phosphoenolpyruvate | cytosol | 4.2.1.11 | - | -

Genes: CS_bin_22_GM000366, CS_bin_22_GM000365, CS_bin_22_GM000764, CS_bin_22_GM000654, CS_bin_22_GM000655, CS_bin_22_GM000641, CS_bin_22_GM000578, CS_bin_22_GM000456, CS_bin_22_GM000592, CS_bin_22_GM000414